Amino acid metabolism: Valine, Leucine and Isoleucine biosynthesis in an organism or community that the file does not name
Subsystem of iLB1025_tmp (combogenomics/SyntheticMicrobialLoop), a genome-scale metabolic model of an organism or community that the file does not name. It holds 5 reactions and 5 genes.
The model file names no subsystems; reactions are grouped by the subsystem or pathway that their identifiers have in BiGG, VMH, KEGG or MetaCyc, so a group may be only a fragment of its pathway.

1. (S)-2-Aceto-2-hydroxybutanoate:NADP+ oxidoreductase (isomerizing)
   (R)-3-Hydroxy-3-methyl-2-oxopentanoate <-> (S)-2-Aceto-2-hydroxybutanoate  (chloroplast)
   Genes: 303217 or 304175

2. 2-Isopropylmalate hydro-lyase
   3-Carboxy-3-hydroxy-4-methylpentanoate -> 2-Isopropylmaleate + H2O  (chloroplast)
   Genes: 307020

3. 2-Isopropylmalate hydro-lyase
   2-Isopropylmaleate + H2O -> 3-Carboxy-2-hydroxy-4-methylpentanoate  (chloroplast)
   Genes: 307020

4. 3-isopropylmalate dehydrogenase
   3-Carboxy-2-hydroxy-4-methylpentanoate + NAD+ -> 3-Carboxy-4-methyl-2-oxopentanoate + H+ + NADH  (chloroplast)
   Genes: 300123

5. pyruvate:2-oxobutanoate acetaldehydetransferase (decarboxylating)
   2-Oxobutanoate + H+ + Pyruvate -> (S)-2-Aceto-2-hydroxybutanoate + CO2  (chloroplast)
   Genes: 306379